Fatty acid biosynthesis in Limosilactobacillus fermentum FTDC8312
Subsystem of Lactobacillus fermentum FTDC8312 (Tjmoutinho/Lactobacillus), a genome-scale metabolic model of Limosilactobacillus fermentum FTDC8312. It holds 18 reactions and 4 genes.
The model file names no subsystems; reactions are grouped by the subsystem or pathway that their identifiers have in BiGG, VMH, KEGG or MetaCyc, so a group may be only a fragment of its pathway.

1. Dodecanoyl-[acyl-carrier protein]:malonyl-CoA C-acyltransferase(decarboxylating, oxoacyl- and enoyl-reducing) (rxn05324_c), EC 1.3.1.9, 2.3.1.86
   NADH + 2 H+ + (2E)-Dodecenoyl-[acp] => NAD + Dodecanoyl-ACP  (cytosol)
   Genes: 1339267_._4_._peg_._1284

2. dodecanoyl-[acyl-carrier-protein]:malonyl-[acyl-carrier-protein] C-acyltransferase (decarboxylating) (rxn05345_c), EC 2.3.1.179, 2.3.1.180, 2.3.1.41
   Dodecanoyl-ACP + Malonyl-acyl-carrierprotein- => CO2 + 3-oxotetradecanoyl-acp + ACP  (cytosol)
   Genes: 1339267_._4_._peg_._1290 and 1339267_._4_._peg_._1294

3. [Acyl-carrier-protein] acetyltransferase (rxn05458_c)
   CoA + H+ + hexadecanoyl-acp <=> Palmitoyl-CoA + ACP  (cytosol)
   Genes: 1339267_._4_._peg_._1292

4. Malonyl-CoA:[acyl-carrier-protein] S-malonyltransferase (rxn05465_c), EC 2.3.1.39, 2.3.1.85, 2.3.1.86
   H+ + Malonyl-CoA + ACP <=> CoA + Malonyl-acyl-carrierprotein-  (cytosol)
   Genes: 1339267_._4_._peg_._1292

5. butyryl-[acyl-carrier protein]:malonyl-[acyl-carrier-protein] C-acyltransferase (decarboxylating) (rxn05346_c), EC 2.3.1.179, 2.3.1.180, 2.3.1.41
   Butyryl-ACP + Malonyl-acyl-carrierprotein- => CO2 + 3-Oxohexanoyl-[acp] + ACP  (cytosol)
   Genes: 1339267_._4_._peg_._1290 and 1339267_._4_._peg_._1294

6. acetyl-CoA:[acyl-carrier-protein] S-acetyltransferase (rxn05349_c), EC 2.3.1.179, 2.3.1.180, 2.3.1.38
   Acetyl-CoA + ACP <=> CoA + Acetyl-ACP  (cytosol)
   Genes: 1339267_._4_._peg_._1290 and 1339267_._4_._peg_._1294

7. Acyl-[acyl-carrier-protein]:malonyl-[acyl-carrier-protein] C-acyltransferase (decarboxylating) (rxn05347_c), EC 2.3.1.179, 2.3.1.180, 2.3.1.41
   Malonyl-acyl-carrierprotein- + Acetyl-ACP => CO2 + Acetoacetyl-ACP + ACP  (cytosol)
   Genes: 1339267_._4_._peg_._1290 and 1339267_._4_._peg_._1294

8. hexanoyl-[acyl-carrier protein]:malonyl-[acyl-carrier-protein] C-acyltransferase (decarboxylating) (rxn05350_c), EC 2.3.1.179, 2.3.1.180, 2.3.1.41
   H+ + Hexanoyl-ACP + Malonyl-acyl-carrierprotein- => CO2 + 3-oxooctanoyl-acp + ACP  (cytosol)
   Genes: 1339267_._4_._peg_._1290 and 1339267_._4_._peg_._1294

9. Decanoyl-[acyl-carrier protein]:malonyl-[acyl-carrier-protein] C-acyltransferase (decarboxylating) (rxn05348_c), EC 2.3.1.179, 2.3.1.180, 2.3.1.41
   Decanoyl-ACP + Malonyl-acyl-carrierprotein- => CO2 + 3-oxododecanoyl-acp + ACP  (cytosol)
   Genes: 1339267_._4_._peg_._1290 and 1339267_._4_._peg_._1294

10. Tetradecanoyl-[acyl-carrier protein]:malonyl-[acyl-carrier-protein] C-acyltransferase (decarboxylating) (rxn05344_c), EC 2.3.1.179, 2.3.1.180, 2.3.1.41
   Myristoyl-ACP + Malonyl-acyl-carrierprotein- => CO2 + 3-oxohexadecanoyl-acp + ACP  (cytosol)
   Genes: 1339267_._4_._peg_._1290 and 1339267_._4_._peg_._1294

11. Octanoyl-[acyl-carrier protein]:malonyl-[acyl-carrier-protein] C-acyltransferase (decarboxylating) (rxn05343_c), EC 2.3.1.179, 2.3.1.180, 2.3.1.41
   Octanoyl-ACP + Malonyl-acyl-carrierprotein- => CO2 + 3-oxodecanoyl-acp + ACP  (cytosol)
   Genes: 1339267_._4_._peg_._1290 and 1339267_._4_._peg_._1294

12. Decanoyl-[acyl-carrier protein]:malonyl-CoA C-acyltransferase(decarboxylating, oxoacyl- and enoyl-reducing) (rxn05327_c), EC 1.3.1.9, 2.3.1.86
   NADH + 2 H+ + (2E)-Decenoyl-[acp] => NAD + Decanoyl-ACP  (cytosol)
   Genes: 1339267_._4_._peg_._1284

13. Butyryl-[acyl-carrier protein]:malonyl-CoA C-acyltransferase(decarboxylating, oxoacyl- and enoyl-reducing) (rxn05322_c), EC 1.3.1.9, 2.3.1.86
   NADH + 2 H+ + But-2-enoyl-[acyl-carrier protein] => NAD + Butyryl-ACP  (cytosol)
   Genes: 1339267_._4_._peg_._1284

14. rxn07579 (rxn07579_c), EC 1.3.1.-, 1.3.1.9
   NADH + H+ + (2E)-Octadecenoyl-[acp] <=> NAD + Stearoyl-[acyl-carrier protein]  (cytosol)
   Genes: 1339267_._4_._peg_._1284

15. Octanoyl-[acyl-carrier protein]:malonyl-CoA C-acyltransferase(decarboxylating, oxoacyl- and enoyl-reducing) (rxn05325_c), EC 1.3.1.9, 2.3.1.86
   NADH + H+ + (2E)-Octenoyl-[acp] => NAD + Octanoyl-ACP  (cytosol)
   Genes: 1339267_._4_._peg_._1284

16. Hexadecanoyl-[acyl-carrier protein]:malonyl-CoA C-acyltransferase(decarboxylating, oxoacyl- and enoyl-reducing) (rxn05328_c), EC 1.3.1.9, 2.3.1.86
   NADH + H+ + (2E)-Hexadecenoyl-[acp] => NAD + hexadecanoyl-acp  (cytosol)
   Genes: 1339267_._4_._peg_._1284

17. Tetradecanoyl-[acyl-carrier protein]:malonyl-CoA C-acyltransferase(decarboxylating, oxoacyl- and enoyl-reducing) (rxn05323_c), EC 1.3.1.9, 2.3.1.86
   NADH + 2 H+ + (2E)-Tetradecenoyl-[acp] => NAD + Myristoyl-ACP  (cytosol)
   Genes: 1339267_._4_._peg_._1284

18. Hexanoyl-[acyl-carrier protein]:malonyl-CoA C-acyltransferase(decarboxylating, oxoacyl- and enoyl-reducing) (rxn05326_c), EC 1.3.1.9, 2.3.1.86
   NADH + H+ + (2E)-Hexenoyl-[acp] => NAD + Hexanoyl-ACP  (cytosol)
   Genes: 1339267_._4_._peg_._1284